Pathway: Lysosome - Streptomyces sp. N50
KEGG pathway strk04142
Organism: Streptomyces sp. N50 (Prokaryotes > Bacteria > Actinomycetota > Streptomyces)
The steps and any description are KEGG's general ones. This genome's genes are matched to them by orthology.
Only part of this genome's gene assignments is listed here.
Class: Cellular Processes > Transport and catabolism

Lysosomes are membrane-delimited organelles in animal cells serving as the cell's main digestive compartment to which all sorts of macromolecules are delivered for degradation. They contain more than 40 hydrolases in an acidic environment (pH of about 5). After synthesis in the ER, lysosomal enzymes are decorated with mannose-6-phosphate residues, which are recognized by mannose-6-phosphate receptors in the trans-Golgi network. They are packaged into clathrin-coated vesicles and are transported to late endosomes. Substances for digestion are acquired by the lysosomes via a series of processes including endocytosis, phagocytosis, and autophagy.

Genes
- uidA (R2B38_43700): beta-glucuronidase [K01195; EC 3.2.1.31]
